Purine and Pyrimidine Biosynthesis in an organism or community that the file does not name
Subsystem of AP024503 (sDiegoMart/coralme), a genome-scale metabolic model of an organism or community that the file does not name. It holds 21 reactions and 20 genes.
The model file names no subsystems; reactions are grouped by the subsystem or pathway that their identifiers have in BiGG, VMH, KEGG or MetaCyc, so a group may be only a fragment of its pathway.

1. Adenylosuccinate synthase, EC 6.3.4.4
   GTP + L-Aspartate + IMP -> Phosphate + 2 H+ + GDP + N6-(1,2-Dicarboxyethyl)-AMP  (cytosol)
   Genes: G_PA14_65230 [PproGo58_05690]

2. Adenylsuccinate lyase, EC 4.3.2.2
   N6-(1,2-Dicarboxyethyl)-AMP <-> AMP + Fumarate  (cytosol)
   Genes: G_PA14_30110 [PproGo58_37750]

3. Adenylosuccinate lyase, EC 4.3.2.2
   (S)-2-[5-Amino-1-(5-phospho-D-ribosyl)imidazole-4-carboxamido]succinate <-> 5-Amino-1-(5-Phospho-D-ribosyl)imidazole-4-carboxamide + Fumarate  (cytosol)
   Genes: G_PA14_30110 [PproGo58_37750]

4. Phosphoribosylaminoimidazolecarboxamide formyltransferase, EC 2.1.2.3, 3.5.4.10
   10-Formyltetrahydrofolate + 5-Amino-1-(5-Phospho-D-ribosyl)imidazole-4-carboxamide <-> 5-Formamido-1-(5-phospho-D-ribosyl)imidazole-4-carboxamide + 5,6,7,8-Tetrahydrofolate  (cytosol)
   Genes: G_PA14_64200 [PproGo58_06590]

5. IMP cyclohydrolase, EC 2.1.2.3, 3.5.4.10
   H2O + IMP <-> 5-Formamido-1-(5-phospho-D-ribosyl)imidazole-4-carboxamide  (cytosol)
   Genes: G_PA14_64200 [PproGo58_06590]

6. Fumarate dependent DHORD, EC 1.3.98.1, 1.3.5.2
   Fumarate + (S)-Dihydroorotate -> Succinate + Orotate  (cytosol)
   Genes: G_PA14_24640 [PproGo58_18430]

7. Orotate phosphoribosyltransferase, EC 2.4.2.10
   Diphosphate + Orotidine 5'-phosphate <-> 5-Phospho-alpha-D-ribose 1-diphosphate + Orotate  (cytosol)
   Genes: G_PA14_70370 [PproGo58_57450]

8. Glutamine phosphoribosyldiphosphate amidotransferase, EC 2.4.2.14
   H2O + 5-Phospho-alpha-D-ribose 1-diphosphate + L-Glutamine -> L-Glutamate + Diphosphate + 5-Phospho-beta-D-ribosylamine  (cytosol)
   Genes: G_PA14_23920 [PproGo58_19880]

9. Phosphoribosylglycinamide synthase, EC 6.3.4.13
   ATP + Glycine + 5-Phospho-beta-D-ribosylamine <-> ADP + Phosphate + H+ + N1-(5-Phospho-D-ribosyl)glycinamide  (cytosol)
   Genes: G_PA14_64220 [PproGo58_06580]

10. Phosphoribosylglycinamide formyltransferase, EC 2.1.2.2
   10-Formyltetrahydrofolate + N1-(5-Phospho-D-ribosyl)glycinamide -> H+ + 5,6,7,8-Tetrahydrofolate + N2-Formyl-N1-(5-phospho-D-ribosyl)glycinamide  (cytosol)
   Genes: G_PA14_52050 [PproGo58_42930] or G_PA14_15890 [PproGo58_10610]

11. Phosphoribosylformylglycinamidine synthase, EC 6.3.5.3
   ATP + H2O + L-Glutamine + N2-Formyl-N1-(5-phospho-D-ribosyl)glycinamide -> ADP + L-Glutamate + Phosphate + H+ + 2-(Formamido)-N1-(5-phospho-D-ribosyl)acetamidine  (cytosol)
   Genes: G_PA14_15740 [PproGo58_10490]

12. Phosphoribosylaminoimidazole synthase, EC 6.3.3.1
   ATP + 2-(Formamido)-N1-(5-phospho-D-ribosyl)acetamidine -> ADP + Phosphate + 2 H+ + 5-amino-1-(5-phospho-D-ribosyl)imidazole  (cytosol)
   Genes: G_PA14_52040 [PproGo58_42920]

13. GAR transformylase-T, EC 2.1.2.-, 2.1.2.2
   ATP + Formate + N1-(5-Phospho-D-ribosyl)glycinamide -> ADP + Phosphate + H+ + N2-Formyl-N1-(5-phospho-D-ribosyl)glycinamide  (cytosol)
   Genes: G_PA14_15890 [PproGo58_10610]

14. Aspartate carbamoyltransferase, EC 2.1.3.2
   L-Aspartate + Carbamoyl phosphate -> Phosphate + H+ + N-Carbamoyl-L-aspartate  (cytosol)
   Genes: G_PA14_05260 [PproGo58_55140]

15. Dihydroorotase, EC 3.5.2.3
   H2O + (S)-Dihydroorotate <-> H+ + N-Carbamoyl-L-aspartate  (cytosol)
   Genes: G_PA14_05250 [PproGo58_55150] or G_PA14_18710 [PproGo58_46010] or G_PA14_73070 [PproGo58_58950]

16. CTP synthase (glutamine), EC 6.3.4.2
   ATP + H2O + L-Glutamine + UTP -> ADP + L-Glutamate + Phosphate + 2 H+ + CTP  (cytosol)
   Genes: G_PA14_17290 [PproGo58_11700]

17. IMP dehydrogenase, EC 1.1.1.205
   H2O + Nicotinamide adenine dinucleotide + IMP -> H+ + Nicotinamide adenine dinucleotide - reduced + Xanthosine 5'-phosphate  (cytosol)
   Genes: G_PA14_15310 [PproGo58_46800]

18. GMP synthase, EC 6.3.5.2
   ATP + H2O + L-Glutamine + Xanthosine 5'-phosphate -> L-Glutamate + 2 H+ + AMP + Diphosphate + GMP  (cytosol)
   Genes: G_PA14_15340 [PproGo58_46790]

19. Orotidine-5'-phosphate decarboxylase, EC 4.1.1.23
   H+ + Orotidine 5'-phosphate -> CO2 + UMP  (cytosol)
   Genes: G_PA14_26890 [PproGo58_17240]

20. Phosphoribosylaminoimidazolesuccinocarboxamide synthase, EC 6.3.2.6
   ATP + L-Aspartate + 5-amino-1-(5-phospho-D-ribosyl)imidazole-4-carboxylate -> ADP + Phosphate + H+ + (S)-2-[5-Amino-1-(5-phospho-D-ribosyl)imidazole-4-carboxamido]succinate  (cytosol)
   Genes: G_PA14_51240 [PproGo58_14400]

21. Dihydoorotic acid dehydrogenase (quinone8), EC 1.3.5.2
   Ubiquinone-8 + (S)-Dihydroorotate -> Ubiquinol-8 + Orotate  (cytosol)
   Genes: G_PA14_24640 [PproGo58_18430]

Genes: G_PA14_30110, G_PA14_65230, G_PA14_64200, G_PA14_05260, G_PA14_17290, G_PA14_05250, G_PA14_18710, G_PA14_73070, G_PA14_52050, G_PA14_15890, G_PA14_23920, G_PA14_15340, G_PA14_15310, G_PA14_26890, G_PA14_70370, G_PA14_64220, G_PA14_52040, G_PA14_51240, G_PA14_15740, G_PA14_24640